SRR9220793.asm1 (Gibbons-Lab/2021_microbiome_course_data): Channel-type facilitator
Organism: an organism or community that the file does not name
3 reactions and 10 genes.
The model file names no subsystems; reactions are grouped by the subsystem or pathway that their identifiers have in BiGG, VMH, KEGG or MetaCyc, so a group may be only a fragment of its pathway.

1. Potassium transport out via proton antiport
   H+ [extracellular space] + Potassium [cytosol] → H+ [cytosol] + Potassium [extracellular space]
   Genes: k141_106_90

2. Nitrite transport, extracellular
   Nitrite [cytosol] ⇌ Nitrite [extracellular space]
   Genes: k141_106_42 or k141_106_61 or k141_141_12 or k141_185_30 or k141_49_5

3. Cation Diffusion Facilitator (Cdf) Tcdb:2.A.4.2.3
   Zinc [extracellular space] → Zinc [cytosol]
   Genes: k141_103_50 or k141_113_12 or k141_61_34 or k141_7_16

Genes: k141_106_90, k141_106_42, k141_106_61, k141_141_12, k141_185_30, k141_49_5, k141_103_50, k141_113_12, k141_61_34, k141_7_16